# Chlorocyclohexane and chlorobenzene degradation - Burkholderia pseudomallei MSHR520
KEGG pathway bpsd00361
Organism: Burkholderia pseudomallei MSHR520 (Prokaryotes > Bacteria > Betaproteobacteria > Burkholderia)
The steps and any description are KEGG's general ones. This genome's genes are matched to them by orthology.
Class: Metabolism > Xenobiotics biodegradation and metabolism

Reactions:
2,5-Dichloro-carboxymethylenebut-2-en-4-olide => 2,5-Dichloro-4-oxohex-2-enedioate. 2,5-Dichloro-carboxymethylenebut-2-en-4-olide + H2O <=> 2,5-Dichloro-4-oxohex-2-enedioate (R06835, EC 3.1.1.45). Catalysed by carboxymethylenebutenolidase: BBX_4332.
Chloroacetic acid => Glycolate. Chloroacetic acid + H2O <=> Glycolate + Hydrochloric acid (R05287, EC 3.8.1.2, 3.8.1.3). Catalysed by 2-haloacid dehalogenase: dehII (BBX_1758), dehII (BBX_4438); haloacetate dehalogenase: BBX_43.
cis-2-Chloro-4-carboxymethylenebut-2-en-1,4-olide => 2-Chloromaleylacetate. cis-2-Chloro-4-carboxymethylenebut-2-en-1,4-olide + H2O <=> 2-Chloromaleylacetate (R05511, EC 3.1.1.45). Catalysed by carboxymethylenebutenolidase: BBX_4332.
trans-4-Carboxymethylenebut-2-en-4-olide => 2-Maleylacetate. trans-4-Carboxymethylenebut-2-en-4-olide + H2O <=> 2-Maleylacetate (R06838, EC 3.1.1.45). Catalysed by carboxymethylenebutenolidase: BBX_4332.
4-Chlorocatechol => 3-Chloro-cis,cis-muconate. 4-Chlorocatechol + Oxygen <=> 3-Chloro-cis,cis-muconate (R04258, EC 1.13.11.1). Catalysed by catechol 1,2-dioxygenase: catA (BBX_4462).
cis-4-Carboxymethylenebut-2-en-4-olide => 2-Maleylacetate. cis-4-Carboxymethylenebut-2-en-4-olide + H2O <=> 2-Maleylacetate (R03893, EC 3.1.1.45). Catalysed by carboxymethylenebutenolidase: BBX_4332.
3-Chloro-cis,cis-muconate => Protoanemonin. 3-Chloro-cis,cis-muconate <=> Protoanemonin + Hydrochloric acid + CO2 (R05390, EC 5.5.1.1). Catalysed by muconate cycloisomerase: catB (BBX_4461).
Protoanemonin => cis-Acetylacrylate. Protoanemonin + H2O <=> cis-Acetylacrylate (R05510, EC 3.1.1.45). Catalysed by carboxymethylenebutenolidase: BBX_4332.
Tetrachlorocatechol => Tetrachloro-cis,cis-muconate. Tetrachlorocatechol + Oxygen <=> Tetrachloro-cis,cis-muconate (R09134, EC 1.13.11.1). Catalysed by catechol 1,2-dioxygenase: catA.
2,3,5-Trichlorodienelactone => 2,3,5-Trichloromaleylacetate. 2,3,5-Trichlorodienelactone + H2O <=> 2,3,5-Trichloromaleylacetate (R09136, EC 3.1.1.45). Catalysed by carboxymethylenebutenolidase: BBX_4332.
